Nitrogen metabolism in Comamonas testosteroni TK102
Subsystem of EMBL GEMs Comamonas testosteroni TK102, a genome-scale metabolic model of Comamonas testosteroni TK102. It holds 7 reactions and 6 genes.
The model file names no subsystems; reactions are grouped by the subsystem or pathway that their identifiers have in BiGG, VMH, KEGG or MetaCyc, so a group may be only a fragment of its pathway.

- Allantoin + H2O -> Allantoate + H+ in the cytosol. Allantoinase (EC 3.5.2.5), encoded by WP_003054882.1 or WP_043371334.1.
- CO2 + 5,10-Methylenetetrahydrofolate + NADH + Ammonium -> Glycine + NAD+ + 5,6,7,8-Tetrahydrofolate in the cytosol. GLYCL 2 (EC 2.1.2.10), encoded by WP_043372654.1.
- NADH + 2 Nitric oxide + 2 O2 -> H+ + NAD+ + 2 Nitrate in the cytosol. Nitric oxide dioxygenase (EC 1.14.12.17), encoded by WP_043375472.1.
- 2 H+ + Nitrate + 2 Reduced ferredoxin -> H2O + Nitrite + 2 Oxidized ferredoxin in the cytosol. Ferredoxin-nitrate reductase (EC 1.7.7.2), encoded by WP_043370818.1.
- 4 H+ [cytosol] + Nitrate [cytosol] + 2 Ferrocytochrome C [cytosol] -> H2O [cytosol] + Nitrite [cytosol] + 2 H+ [periplasm] + 2 Ferricytochrome c [cytosol]. Nitrate reductase (Cytochrome c) periplasmic, no gene assigned.
- NADPH + 2 Nitric oxide + 2 O2 -> H+ + NADP+ + 2 Nitrate in the cytosol. Nitric oxide dioxygenase (EC 1.14.12.17), encoded by WP_043375472.1.
- 2 H+ + H2O + (-)-Ureidoglycolate -> CO2 + Glyoxylate + 2 Ammonium in the cytosol. Ureidoglycolate hydrolase (EC 3.5.3.19), encoded by WP_043374138.1.